lactose degradation III in an organism or community that the file does not name
Subsystem of Borkfalkia_sp904373255_corn_gapFilled_adapted (ParkinsonLab/Chicken_microbiome), a genome-scale metabolic model of an organism or community that the file does not name. It holds 6 reactions and 1 gene.

1. Lactose galactohydrolase (rxn00816_c0), EC 3.2.1.23
   H2O + LACT => D-Glucose + Galactose  (cytosol)
   Genes: k141_122_18196_19725
   KEGG R01100, R06114; MetaNetX MNXR101000

2. Lactose galactohydrolase (rxn15136_c0), EC 3.2.1.108
   H2O + beta-Lactose => beta-D-Glucose + beta D-Galactose  (cytosol)
   Genes: k141_122_18196_19725

3. Lactose galactohydrolase (rxn15230_c0), EC 3.2.1.23
   H2O + LACT => Galactose + ALPHA-D-GLUCOSE  (cytosol)
   Genes: k141_122_18196_19725

4. Lactose galactohydrolase (rxn15582_c0), EC 3.2.1.108
   H2O + LACT => beta D-Galactose + ALPHA-D-GLUCOSE  (cytosol)
   Genes: k141_122_18196_19725

5. Lactase (rxn15588_c0), EC 3.2.1.108
   H2O + LACT => beta-D-Glucose + beta D-Galactose  (cytosol)
   Genes: k141_122_18196_19725

6. Lactose galactohydrolase (rxn35560_c0), EC 3.2.1.108
   H2O + beta-Lactose => D-Glucose + Galactose  (cytosol)
   Genes: k141_122_18196_19725